bin31_SPAdes_re-assembly_contigs.fa_assembly.RAST.mdl (vicru93/Community-scale-metabolic-modelling-in-AD): Lysine degradation
Organism: an organism or community that the file does not name
4 reactions and 11 genes.
The model file names no subsystems; reactions are grouped by the subsystem or pathway that their identifiers have in BiGG, VMH, KEGG or MetaCyc, so a group may be only a fragment of its pathway.

1. L-Lysine 2,3-aminomutase (rxn00321_c0), EC 5.4.3.2
   L-Lysine ⇌ L-beta-Lysine  (cytosol)
   Genes: bin31_SPAdes_re-assembly_contigs.fa_assembly.RAST.CDS.1107 and bin31_SPAdes_re-assembly_contigs.fa_assembly.RAST.CDS.1983 and bin31_SPAdes_re-assembly_contigs.fa_assembly.RAST.CDS.1983_mRNA and bin31_SPAdes_re-assembly_contigs.fa_assembly.RAST.CDS.1107_mRNA

2. (3S)-3,6-Diaminohexanoate 5,6-aminomutase (rxn02344_c0), EC 5.4.3.3
   L-beta-Lysine ⇌ (3S,5S)-3,5-Diaminocaproate  (cytosol)
   Genes: bin31_SPAdes_re-assembly_contigs.fa_assembly.RAST.CDS.2342 and bin31_SPAdes_re-assembly_contigs.fa_assembly.RAST.CDS.2058 and bin31_SPAdes_re-assembly_contigs.fa_assembly.RAST.CDS.2057

3. Butanoyl-CoA:acetoacetate CoA-transferase (rxn00994_c0), EC 2.8.3.9
   Butyrate + Acetoacetyl-CoA → Butyryl-CoA + Acetoacetate  (cytosol)
   Genes: (bin31_SPAdes_re-assembly_contigs.fa_assembly.RAST.CDS.944_mRNA and bin31_SPAdes_re-assembly_contigs.fa_assembly.RAST.CDS.944) or (bin31_SPAdes_re-assembly_contigs.fa_assembly.RAST.CDS.2056 and bin31_SPAdes_re-assembly_contigs.fa_assembly.RAST.CDS.2056_mRNA)

4. 6-Amino-2-oxohexanoate cyclation (rxn02916_c0)
   2-Oxo-6-aminocaproate → H2O + H+ + delta1-Piperideine-2-carboxylate  (cytosol)